taurine biosynthesis I in Nostoc punctiforme
Subsystem of Nostoc-punctiforme (paromita98/RECONSTRUCTION-OF-GENOME-SCALE-METABOLIC-MODEL), a genome-scale metabolic model of Nostoc punctiforme. It holds 4 reactions and 2 genes.

1. 3-Sulfo-L-alanine carboxy-lyase (taurine-forming), EC 4.1.1.29
   H+ + L-Cysteate => CO2 + Taurine  (cytosol)
   Genes: NC_010628_1_7488724_7489881

2. N,N-dimethylaniline,NADPH:oxygen oxidoreductase(N-oxide-forming), EC 1.14.13.8, 1.13.12.11
   H+ + O2 + NADPH + N,N-Dimethylaniline <=> H2O + NADP + N,N-Dimethylaniline N-oxide  (cytosol)
   Genes: NC_010628_1_2520117_2518579

3. N,N,N-trimethylamine,NADPH:oxygen oxidoreductase (N-oxide-forming), EC 1.14.13.8, 1.13.12.11
   O2 + NADH + (CH3)3N => H2O + NAD + (CH3)3NO  (cytosol)
   Genes: NC_010628_1_2520117_2518579

4. tamoxifen,NADPH:oxygen oxidoreductase (N-oxide-forming), EC 1.14.13.8, 1.13.12.11
   O2 + NADPH + Tamoxifen <=> H2O + NADP + Tamoxifen N-oxide  (cytosol)
   Genes: NC_010628_1_2520117_2518579

Genes: NC_010628_1_7488724_7489881, NC_010628_1_2520117_2518579